Carbon fixation in photosynthetic organisms in Arabidopsis thaliana
Subsystem of Arabidopsis_thaliana_SEED_model (dengxiao01/model_contorl), a genome-scale metabolic model of Arabidopsis thaliana. It holds 7 reactions and 18 genes.
The model file names no subsystems; reactions are grouped by the subsystem or pathway that their identifiers have in BiGG, VMH, KEGG or MetaCyc, so a group may be only a fragment of its pathway.

1. 3 phospho D glycerate carboxy lyase dimerizing D ribulose 1 5 bisphosphate forming x0, EC 4.1.1.39
   H2O + CO2 + D-Ribulose 1,5-bisphosphate => 2 H+ + 2 3-Phosphoglycerate  (peroxisome_0)
   Genes: RBCS1B [AT5G38430.1] or RBCS2B [AT5G38420.1] or RBCS1A [AT1G67090.1] or RBCS3B [AT5G38410.3]

2. ATP:D-ribulose-5-phosphate 1-phosphotransferase, EC 2.7.1.19
   ATP + D-Ribulose5-phosphate => ADP + H+ + D-Ribulose 1,5-bisphosphate  (stroma_0)
   Genes: PRK [AT1G32060.1] or (CP12-3 [AT1G76560.1] or CP12-1 [AT2G47400.1] or CP12-2 [AT3G62410.1])

3. 3 phospho D glycerate carboxy lyase dimerizing D ribulose 1 5 bisphosphate forming d0, EC 4.1.1.39
   H2O + CO2 + D-Ribulose 1,5-bisphosphate => 2 H+ + 2 3-Phosphoglycerate  (stroma_0)
   Genes: rbcL [ATCG00490.1] or (RBCS1B [AT5G38430.1] or RBCS2B [AT5G38420.1] or RBCS1A [AT1G67090.1] or RBCS3B [AT5G38410.3])

4. Sedoheptulose 1,7-bisphosphate D-glyceraldehyde-3-phosphate-lyase, EC 4.1.2.-, 4.1.2.13
   Sedoheptulose 1,7-bisphosphate <=> Glycerone-phosphate + D-Erythrose4-phosphate  (cytosol_0)
   Genes: FBA4 [AT5G03690.1] or FBA7 [AT4G26520.1] or FBA8 [AT3G52930.1] or FBA6 [AT2G36460.1] or FBA1 [AT2G21330.1] or FBA5 [AT4G26530.1] or PDE345 [AT2G01140.1] or FBA2 [AT4G38970.1]

5. Sedoheptulose 1,7-bisphosphate D-glyceraldehyde-3-phosphate-lyase, EC 4.1.2.-, 4.1.2.13
   Sedoheptulose 1,7-bisphosphate <=> Glycerone-phosphate + D-Erythrose4-phosphate  (stroma_0)
   Genes: FBA4 [AT5G03690.1] or FBA7 [AT4G26520.1] or FBA8 [AT3G52930.1] or FBA6 [AT2G36460.1] or FBA1 [AT2G21330.1] or FBA5 [AT4G26530.1] or PDE345 [AT2G01140.1] or FBA2 [AT4G38970.1]

6. Sedoheptulose 1,7-bisphosphate 1-phosphohydrolase, EC 3.1.3.11, 3.1.3.37
   H2O + Sedoheptulose 1,7-bisphosphate <=> Phosphate + Sedoheptulose7-phosphate  (cytosol_0)
   Genes: SBPASE [AT3G55800.1]

7. Sedoheptulose 1,7-bisphosphate 1-phosphohydrolase, EC 3.1.3.11, 3.1.3.37
   H2O + Sedoheptulose 1,7-bisphosphate <=> Phosphate + Sedoheptulose7-phosphate  (stroma_0)
   Genes: SBPASE [AT3G55800.1]